One subsystem of ModelinRefCondition_2dhp (SystemsBioinformatics/cbmpy), a genome-scale metabolic model of an organism or community that the file does not name: 40 reactions.
The model file names no subsystems; reactions are grouped by the subsystem or pathway that their identifiers have in BiGG, VMH, KEGG or MetaCyc, so a group may be only a fragment of its pathway.

reaction | equation | compartment | EC | gene rule | PMID
nicotinate-nucleotide adenylyltransferase reversible | ATP + H+ + Nicotinate D-ribonucleotide <=> Diphosphate + Deamino-NAD+ | cytosol | 2.7.7.1, 2.7.7.18 | - | -
5'-nucleotidase (AMP) | H2O + AMP => Phosphate + Adenosine | cytosol | 3.1.3.5 | - | -
purine-nucleoside phosphorylase (Adenosine) | Phosphate + Adenosine <=> Adenine + alpha-D-Ribose 1-phosphate | cytosol | 2.4.2.1 | - | -
adenine phosphoribosyltransferase | Adenine + 5-Phospho-alpha-D-ribose 1-diphosphate => Diphosphate + AMP | cytosol | 2.4.2.7, 2.4.2.8 | - | -
ribonucleoside-diphosphate reductase (UDP) | UDP + Reduced thioredoxin => H2O + dUDP + Oxidized thioredoxin | cytosol | 1.17.4.1 | - | -
nucleoside-diphosphate kinase (ATP_dUDP) | ATP + dUDP <=> ADP + dUTP | cytosol | 2.7.4.6 | - | -
uridylate kinase (dUMP) | ATP + dUMP <=> ADP + dUDP | cytosol | 2.7.4.13, 2.7.4.4, 2.7.4.9 | - | -
thymidylate synthase | 5,10-Methylenetetrahydrofolate + dUMP => 7,8-Dihydrofolate + dTMP | cytosol | 2.1.1.45 | - | -
dTMP kinase | ATP + dTMP <=> ADP + dTDP | cytosol | 2.7.4.12, 2.7.4.13, 2.7.4.9 | - | -
nucleoside-diphosphate kinase (ATP_dTDP) | ATP + dTDP <=> ADP + dTTP | cytosol | 2.7.4.6 | - | -
nucleoside-diphosphate kinase (ATP_UDP) | ATP + UDP <=> ADP + UTP | cytosol | 2.7.4.6 | - | -
Nucleoside triphosphate pyrophosphorylase (utp) | H2O + UTP => H+ + Diphosphate + UMP | cytosol | 3.6.1.8, 3.6.1.9 | - | -
UMP kinase | ATP + UMP <=> ADP + UDP | cytosol | 2.7.4.14, 2.7.4.22, 2.7.4.4 | - | -
nucleoside-diphosphate kinase (ATP_GDP) | ATP + GDP <=> ADP + GTP | cytosol | 2.7.4.6 | - | -
pyruvate kinase(3) | H+ + GDP + Phosphoenolpyruvate => GTP + Pyruvate | cytosol | 2.7.1.40 | - | -
pyruvate kinase(2) | H+ + Phosphoenolpyruvate + UDP => Pyruvate + UTP | cytosol | 2.7.1.40 | - | -
guanylate cyclase | GTP => Diphosphate + 3',5'-Cyclic GMP | cytosol | 4.6.1.1, 4.6.1.2 | - | -
ADPribose diphosphatase | H2O + ADPribose => 2 H+ + AMP + alpha-D-Ribose 5-phosphate | cytosol | 3.6.1.13 | - | -
thymidine kinase (ATP_thymidine) | ATP + Thymidine => ADP + H+ + dTMP | cytosol | 2.7.1.145, 2.7.1.21 | - | -
Nucleoside triphosphate pyrophosphorylase (itp) | ITP + H2O => IMP + Diphosphate + H+ | cytosol | 3.6.1.-, 3.6.1.8, 3.6.1.9 | - | -
ribonucleoside-diphosphate reductase (GDP) | GDP + Reduced thioredoxin => H2O + dGDP + Oxidized thioredoxin | cytosol | 1.17.4.1 | - | -
nucleoside-diphosphate kinase (ATP_dGDP) | ATP + dGDP <=> ADP + dGTP | cytosol | 2.7.4.6 | - | -
Nucleoside triphosphate tripolyhydrolase | H2O + dGTP => Inorganic triphosphate + Deoxyguanosine | cytosol | 3.1.5.1 | - | -
ribonucleoside-diphosphate reductase (ADP) | ADP + Reduced thioredoxin => H2O + dADP + Oxidized thioredoxin | cytosol | 1.17.4.1 | - | -
nucleoside-diphosphate kinase (ATP_dADP) | ATP + dADP <=> ADP + dATP | cytosol | 2.7.4.6 | - | -
cytidylate kinase (CMP) | ATP + CMP <=> ADP + CDP | cytosol | 2.7.4.14, 2.7.4.25 | - | -
nucleoside-diphosphate kinase (ATP_CDP) | ATP + CDP <=> ADP + CTP | cytosol | 2.7.4.6 | - | -
Nucleoside triphosphate pyrophosphorylase (ctp) | H2O + CTP => H+ + Diphosphate + CMP | cytosol | 3.6.1.65, 3.6.1.8, 3.6.1.9 | - | -
pyruvate kinase(4) | H+ + CDP + Phosphoenolpyruvate => Pyruvate + CTP | cytosol | 2.7.1.40 | - | -
ribonucleoside-diphosphate reductase (CDP) | CDP + Reduced thioredoxin => H2O + dCDP + Oxidized thioredoxin | cytosol | 1.17.4.1 | - | -
nucleoside-diphosphate kinase (ATP_dCDP) | ATP + dCDP <=> ADP + dCTP | cytosol | 2.7.4.6 | - | -
dCTP deaminase | H+ + H2O + dCTP => Ammonium + dUTP | cytosol | 3.5.4.13 | - | -
5'-nucleotidase (CMP) | H2O + CMP => Phosphate + Cytidine | cytosol | 3.1.3.5, 3.1.3.91 | - | -
adenylate kinase | ATP + AMP <=> 2 ADP | cytosol | 2.7.4.3 | - | -
Nucleoside triphosphate pyrophosphorylase (gtp) | H2O + GTP => H+ + Diphosphate + GMP | cytosol | 3.6.1.-, 3.6.1.8, 3.6.1.9 | - | -
guanylate kinase (GMP_ATP) | ATP + GMP <=> ADP + GDP | cytosol | 2.7.4.8 | - | -
adenylate cyclase | ATP => Diphosphate + 3',5'-Cyclic AMP, Adenosine 3[-,5[-cyclic monophosphate, Cyclic adenylic acid | cytosol | 4.6.1.1 | - | -
AMP nucleosidase | H2O + AMP => alpha-D-Ribose 5-phosphate + Adenine | cytosol | 3.2.2.4 | - | -
Cytosine deaminase | H+ + H2O + Cytosine => Ammonium + Uracil | cytosol | 3.5.4.1 | - | -
uracil phosphoribosyltransferase | 5-Phospho-alpha-D-ribose 1-diphosphate + Uracil => Diphosphate + UMP | cytosol | 2.4.2.9 | - | -

Subsystem: Nucleotide Salvage Pathway